Carbon metabolism - Chlamydia trachomatis RC-L2(s)/46
KEGG pathway ctry01200
Organism: Chlamydia trachomatis RC-L2(s)/46 (Prokaryotes > Bacteria > Chlamydiota > Chlamydia)
Genes are placed on KEGG's reference pathway by orthology. The organism may not use every step.
Class: Pathway map

[Pentose phosphate pathway (Pentose phosphate cycle) (module M00004, complete in this genome)]
1) beta-D-Glucose 6-phosphate => D-Glucono-1,5-lactone 6-phosphate. beta-D-Glucose 6-phosphate + NADP+ <=> D-Glucono-1,5-lactone 6-phosphate + NADPH + H+ (R02736, EC 1.1.1.363, 1.1.1.49). Catalysed by glucose-6-phosphate 1-dehydrogenase: CTRC46_00960. Alternatively: beta-D-Glucose 6-phosphate + NAD+ <=> D-Glucono-1,5-lactone 6-phosphate + NADH + H+ (R10907, EC 1.1.1.363). Catalysed by glucose-6-phosphate 1-dehydrogenase: CTRC46_00960.
2) D-Glucono-1,5-lactone 6-phosphate => 6-Phospho-D-gluconate. D-Glucono-1,5-lactone 6-phosphate + H2O <=> 6-Phospho-D-gluconate (R02035, EC 3.1.1.31). Catalysed by 6-phosphogluconolactonase: CTRC46_00965.
3) 6-Phospho-D-gluconate => D-Ribulose 5-phosphate. 6-Phospho-D-gluconate + NADP+ <=> D-Ribulose 5-phosphate + CO2 + NADPH + H+ (R01528, EC 1.1.1.44). Catalysed by 6-phosphogluconate dehydrogenase: CTRC46_00335. Alternatively: 6-Phospho-D-gluconate + NAD+ <=> D-Ribulose 5-phosphate + CO2 + NADH + H+ (R10221, EC 1.1.1.343). Catalysed by 6-phosphogluconate dehydrogenase: CTRC46_00335.
4) D-Ribulose 5-phosphate <=> D-Xylulose 5-phosphate (R01529, EC 5.1.3.1). Catalysed by ribulose-phosphate 3-epimerase: CTRC46_00635.
5) From the product of step 3: D-Ribulose 5-phosphate <=> D-Ribose 5-phosphate. D-Ribose 5-phosphate <=> D-Ribulose 5-phosphate (R01056, EC 5.3.1.6). Catalysed by ribose 5-phosphate isomerase A: CTRC46_01100.
6) D-Ribose 5-phosphate + D-Xylulose 5-phosphate <=> Sedoheptulose 7-phosphate + D-Glyceraldehyde 3-phosphate. Sedoheptulose 7-phosphate + D-Glyceraldehyde 3-phosphate <=> D-Ribose 5-phosphate + D-Xylulose 5-phosphate (R01641, EC 2.2.1.1). Catalysed by transketolase: CTRC46_03985.
7) Sedoheptulose 7-phosphate + D-Glyceraldehyde 3-phosphate <=> D-Erythrose 4-phosphate + D-Fructose 6-phosphate (R08575, EC 2.2.1.2). Catalysed by transaldolase: CTRC46_01605.
8) D-Erythrose 4-phosphate + D-Xylulose 5-phosphate <=> D-Fructose 6-phosphate + D-Glyceraldehyde 3-phosphate. D-Fructose 6-phosphate + D-Glyceraldehyde 3-phosphate <=> D-Erythrose 4-phosphate + D-Xylulose 5-phosphate (R01067, EC 2.2.1.1). Catalysed by transketolase: CTRC46_03985.
9) D-Fructose 6-phosphate <=> alpha-D-Glucose 6-phosphate. alpha-D-Glucose 6-phosphate <=> D-Fructose 6-phosphate (R13199, EC 5.3.1.9). Catalysed by glucose-6-phosphate isomerase: pgi (CTRC46_01975).
10) alpha-D-Glucose 6-phosphate <=> beta-D-Glucose 6-phosphate (R02739, EC 5.3.1.9). Catalysed by glucose-6-phosphate isomerase: pgi.

[Glycolysis, core module involving three-carbon compounds (module M00002, complete in this genome)]
1) Glycerone phosphate <=> D-Glyceraldehyde 3-phosphate. D-Glyceraldehyde 3-phosphate <=> Glycerone phosphate (R01015, EC 5.3.1.1). Catalysed by triosephosphate isomerase (TIM): tpiA (CTRC46_01700).
2) D-Glyceraldehyde 3-phosphate <=> 3-Phospho-D-glyceroyl phosphate. D-Glyceraldehyde 3-phosphate + Orthophosphate + NAD+ <=> 3-Phospho-D-glyceroyl phosphate + NADH + H+ (R01061, EC 1.2.1.12). Catalysed by glyceraldehyde 3-phosphate dehydrogenase (phosphorylating): CTRC46_02675.
3) 3-Phospho-D-glyceroyl phosphate <=> 3-Phospho-D-glycerate. ATP + 3-Phospho-D-glycerate <=> ADP + 3-Phospho-D-glyceroyl phosphate (R01512, EC 2.7.2.3). Catalysed by phosphoglycerate kinase: pgk (CTRC46_03670).
4) 3-Phospho-D-glycerate <=> 2-Phospho-D-glycerate. 2-Phospho-D-glycerate <=> 3-Phospho-D-glycerate (R01518, EC 5.4.2.11). Catalysed by 2,3-bisphosphoglycerate-dependent phosphoglycerate mutase: CTRC46_03830.
5) 2-Phospho-D-glycerate <=> Phosphoenolpyruvate. 2-Phospho-D-glycerate <=> Phosphoenolpyruvate + H2O (R00658, EC 4.2.1.11). Catalysed by enolase 1/2/3: eno (CTRC46_03090).
6) Phosphoenolpyruvate => Pyruvate. ATP + Pyruvate <=> ADP + Phosphoenolpyruvate (R00200, EC 2.7.1.40). Catalysed by pyruvate kinase: CTRC46_01725.

[Reductive pentose phosphate cycle (Calvin cycle) (module M00165, partly present)]
1) CO2 + D-Ribulose 1,5-bisphosphate => 3-Phospho-D-glycerate. Reaction R00024. No gene is listed for this step.
2) 3-Phospho-D-glycerate <=> 3-Phospho-D-glyceroyl phosphate. Reaction R01512 (pgk), as in step 3 of module M00002.
3) 3-Phospho-D-glyceroyl phosphate <=> D-Glyceraldehyde 3-phosphate. Reaction R01061 (CTRC46_02675), as in step 2 of module M00002.
4) D-Glyceraldehyde 3-phosphate <=> Glycerone phosphate. Reaction R01015 (tpiA), as in step 1 of module M00002.
5) D-Glyceraldehyde 3-phosphate + Glycerone phosphate <=> D-Fructose 1,6-bisphosphate. D-Fructose 1,6-bisphosphate <=> Glycerone phosphate + D-Glyceraldehyde 3-phosphate (R01068, EC 4.1.2.13). Catalysed by fructose-bisphosphate aldolase, class I: CTRC46_01110.
6) D-Fructose 1,6-bisphosphate => D-Fructose 6-phosphate. Reaction R00762. No gene is listed for this step.
7) D-Fructose 6-phosphate + D-Glyceraldehyde 3-phosphate <=> D-Erythrose 4-phosphate + D-Xylulose 5-phosphate. Reaction R01067 (CTRC46_03985), as in step 8 of module M00004.
8) D-Erythrose 4-phosphate + Glycerone phosphate => Sedoheptulose 1,7-bisphosphate. Sedoheptulose 1,7-bisphosphate <=> Glycerone phosphate + D-Erythrose 4-phosphate (R01829, EC 4.1.2.13). Catalysed by fructose-bisphosphate aldolase, class I: CTRC46_01110.
9) From the product of step 7: D-Erythrose 4-phosphate + D-Fructose 6-phosphate <=> Sedoheptulose 7-phosphate + D-Glyceraldehyde 3-phosphate. Reaction R08575 (CTRC46_01605), as in step 7 of module M00004.
10) From the product of step 8: Sedoheptulose 1,7-bisphosphate => Sedoheptulose 7-phosphate. Reaction R01845. No gene is listed for this step.
11) Sedoheptulose 7-phosphate + D-Glyceraldehyde 3-phosphate <=> D-Ribose 5-phosphate + D-Xylulose 5-phosphate. Reaction R01641 (CTRC46_03985), as in step 6 of module M00004.
12) D-Ribose 5-phosphate <=> D-Ribulose 5-phosphate. Reaction R01056 (CTRC46_01100), as in step 5 of module M00004.
13) From the product of step 11: D-Xylulose 5-phosphate <=> D-Ribulose 5-phosphate. Reaction R01529 (CTRC46_00635), as in step 4 of module M00004.
14) D-Ribulose 5-phosphate => D-Ribulose 1,5-bisphosphate. Reaction R01523. No gene is listed for this step.

[Further reactions]
- Acetyl-CoA => Malonyl-CoA. ATP + Acetyl-CoA + HCO3- <=> ADP + Orthophosphate + Malonyl-CoA (R00742, EC 6.4.1.2). Catalysed by acetyl-CoA carboxylase, biotin carboxylase subunit: CTRC46_00650; acetyl-CoA carboxylase carboxyl transferase subunit alpha: CTRC46_01365; acetyl-CoA carboxylase carboxyl transferase subunit beta: CTRC46_01510; acetyl-CoA carboxylase biotin carboxyl carrier protein: CTRC46_00645.
- Succinate <=> Fumarate. Quinone + Succinate <=> Hydroquinone + Fumarate (R02164, EC 1.3.5.1). Catalysed by succinate dehydrogenase flavoprotein subunit: sdhA (CTRC46_03115); succinate dehydrogenase iron-sulfur subunit: sdhB (CTRC46_03110); succinate dehydrogenase cytochrome b subunit: CTRC46_03120.
- Oxaloacetate <=> (S)-Malate. (S)-Malate + NAD+ <=> Oxaloacetate + NADH + H+ (R00342, EC 1.1.1.37). Catalysed by malate dehydrogenase: CTRC46_01965.
- Succinate <=> Succinyl-CoA. ATP + Succinate + CoA <=> ADP + Orthophosphate + Succinyl-CoA (R00405, EC 6.2.1.5). Catalysed by succinyl-CoA synthetase alpha subunit: CTRC46_04395; succinyl-CoA synthetase beta subunit: sucC (CTRC46_04390).
- D-Fructose 6-phosphate => D-Fructose 1,6-bisphosphate. ATP + D-Fructose 6-phosphate <=> ADP + D-Fructose 1,6-bisphosphate (R00756, EC 2.7.1.11). Catalysed by 6-phosphofructokinase 1: CTRC46_01060.
- Glycine => L-Serine. 5,10-Methylenetetrahydrofolate + Glycine + H2O <=> Tetrahydrofolate + L-Serine (R00945, EC 2.1.2.1). Catalysed by glycine hydroxymethyltransferase: CTRC46_02260.
- Glycine => Ammonia. Glycine + Tetrahydrofolate + NAD+ <=> 5,10-Methylenetetrahydrofolate + Ammonia + CO2 + NADH + H+ (R01221, EC 1.4.1.27). Catalysed by dihydrolipoyl dehydrogenase: CTRC46_02935; glycine cleavage system H protein: CTRC46_01450.
- 10-Formyltetrahydrofolate => 5,10-Methenyltetrahydrofolate. 5,10-Methenyltetrahydrofolate + H2O <=> 10-Formyltetrahydrofolate + H+ (R01655, EC 3.5.4.9). Catalysed by methylenetetrahydrofolate dehydrogenase (NADP+) / methenyltetrahydrofolate cyclohydrolase: CTRC46_00415.
- 5,10-Methenyltetrahydrofolate => 5,10-Methylenetetrahydrofolate. 5,10-Methylenetetrahydrofolate + NADP+ <=> 5,10-Methenyltetrahydrofolate + NADPH (R01220, EC 1.5.1.5). Catalysed by methylenetetrahydrofolate dehydrogenase (NADP+) / methenyltetrahydrofolate cyclohydrolase: CTRC46_00415.
- Dihydrolipoylprotein => Lipoylprotein. Dihydrolipoylprotein + NAD+ <=> Lipoylprotein + NADH + H+ (R03815, EC 1.8.1.4). Catalysed by dihydrolipoyl dehydrogenase: CTRC46_02935.
- Pyruvate => Acetyl-CoA. Pyruvate + CoA + NAD+ <=> Acetyl-CoA + CO2 + NADH + H+ (R00209, EC 1.2.1.104). Catalysed by pyruvate dehydrogenase E1 component subunit alpha: CTRC46_01265; pyruvate dehydrogenase E1 component subunit beta: CTRC46_01270; dihydrolipoyl dehydrogenase: CTRC46_02935; pyruvate dehydrogenase E2 component (dihydrolipoyllysine-residue acetyltransferase): CTRC46_01275.
- 2-Oxoglutarate => Succinyl-CoA. 2-Oxoglutarate + CoA + NAD+ <=> Succinyl-CoA + CO2 + NADH + H+ (R08549, EC 1.2.1.105). Catalysed by 2-oxoglutarate dehydrogenase E1 component: sucA (CTRC46_00290); dihydrolipoyl dehydrogenase: CTRC46_02935; 2-oxoglutarate dehydrogenase E2 component (dihydrolipoamide succinyltransferase): CTRC46_00295, CTRC46_02090.
- alpha-D-Glucose 6-phosphate <=> beta-D-Fructose 6-phosphate (R02740, EC 5.3.1.9). Catalysed by glucose-6-phosphate isomerase: pgi.

[Modules complete in this genome]
- Glycolysis, core module involving three-carbon compounds (M00002)
- Pentose phosphate pathway (Pentose phosphate cycle) (M00004)
- Pentose phosphate pathway, oxidative phase, glucose-6P => ribulose-5P (M00006)
- Pentose phosphate pathway, non-oxidative phase, fructose-6P => ribose-5P (M00007)
- Pyruvate oxidation, pyruvate => acetyl-CoA (M00307)
